Cardiolipin Biosynthesis CL(a-13:0/i-17:0/19:0/i-20:0) (SMP0519962)

Organism: Mus musculus
Category: Metabolite Pathway / Metabolic

Description:
Cardiolipin (CL) is an important component of the inner mitochondrial membrane where it constitutes about 20% of the total lipid composition. It is essential for the optimal function of numerous enzymes that are involved in mitochondrial energy metabolism (Wikipedia). Cardiolipin biosynthesis occurs mainly in the mitochondria, but there also exists an alternative synthesis route for CDP-diacylglycerol that takes place in the endoplasmic reticulum. This second route may supplement this pathway. All membrane-localized enzymes are coloured dark green in the image. First, dihydroxyacetone phosphate (or glycerone phosphate) from glycolysis is used by the cytosolic enzyme glycerol-3-phosphate dehydrogenase [NAD(+)] to synthesize sn-glycerol 3-phosphate. Second, the mitochondrial outer membrane enzyme glycerol-3-phosphate acyltransferase esterifies an acyl-group to the sn-1 position of sn-glycerol 3-phosphate to form 1-acyl-sn-glycerol 3-phosphate (lysophosphatidic acid or LPA). Third, the enzyme 1-acyl-sn-glycerol-3-phosphate acyltransferase converts LPA into phosphatidic acid (PA or 1,2-diacyl-sn-glycerol 3-phosphate) by esterifying an acyl-group to the sn-2 position of the glycerol backbone. PA is then transferred to the inner mitochondrial membrane to continue cardiolipin synthesis. Fourth, magnesium-dependent phosphatidate cytidylyltransferase catalyzes the conversion of PA into CDP-diacylglycerol. Fifth, CDP-diacylglycerol--glycerol-3-phosphate 3-phosphatidyltransferase synthesizes phosphatidylglycerophosphate (PGP). Sixth, phosphatidylglycerophosphatase and protein-tyrosine phosphatase dephosphorylates PGP to form phosphatidylglycerol (PG). Last, cardiolipin synthase catalyzes the synthesis of cardiolipin by transferring a phosphatidyl group from a second CDP-diacylglycerol to PG. It requires a divalent metal cation cofactor.

References:
PMID 3027100, PMID 3755721, PMID 3015943, PMID 1721057, PMID 16682971, PMID 16141072